AGORA2 Acinetobacter baumannii MSP4 16: Inositol phosphate metabolism
Organism: Acinetobacter baumannii MSP4 16
3 reactions and 1 gene.

- H2O + 1D-myo-inositol 1-phosphate(2-) => myo-inositol + phosphate in the cytosol. Myo-Inositol 1-Phosphatase (EC 3.1.3.25), encoded by G347_RS37490.
- H2O + 1D-myo-inositol 3-phosphate(2-) => myo-inositol + phosphate in the cytosol. Myo-Inositol 3-Phosphatase (EC 3.1.3.25), encoded by G347_RS37490.
- H2O + 1D-myo-inositol 4-phosphate(2-) => myo-inositol + phosphate in the cytosol. Myo-Inositol 4-Phosphatase (EC 3.1.3.25), encoded by G347_RS37490.